Cardiolipin Biosynthesis CL(10:0/10:0/16:1(11Z)/24:1(9Z)) (SMP0002765, PW003563)

Organism: Saccharomyces cerevisiae
Category: Metabolic

Summary:
The biosynthesis of cardiolipin (CL) begins in the endoplasmic reticulum. Glycerone phosphate interacts with an NADPH resulting in the release of NADP and glycerol 3-phosphate. Glycerol 3-phosphate reacts with glycerol-3-phosphate O-acyltransferase resulting in the release of 1-acyl-sn-glycerol 3-phosphate (lysophosphatidic acid or LysoPA). The resulting compound reacts with an acyl-CoA via lysophosphatidate acyltransferase, resulting in the release of a phosphatidic acid (PA or 1,2-diacyl-sn-glycerol 3-phosphate). Phosphatidic acid is transported to the mitochondrial outer membrane. Once in, it gets transported into the mitochondrial inner membrane. The phosphatidic acid reacts with cytidine triphosphate through a phosphatidate cytidyltransferase resulting in the release of a CDP-diacylglycerol (CDP-DG). The resulting compound reacts with a glycerol 3-phosphate through a CDP-diacylglycerol-glycerol-3-phosphate 3-phosphatidyltransferase resulting in the release of cytidine monophosphate and phosphatidylglycerophosphate (PGP). PGP reacts with phosphatidylglycerophosphatase GEP4 resulting in the release of phosphatidylglycerol (PG). PG reacts with a CDP-DG through a cardiolipin synthase resulting in the release of CL and cytidine monophosphate. Cardiolipin remodelling begins with the removal of an acyl chain to form 1-monolysocardiolipin (1-MLCL) via the lipase Cld1p. This is followed by the enzyme Taz1p transferring an acyl chain from a phospholipid (e.g. phosphatidylcholine) to reform cardiolipin.

Reactions and transport:
1. Hydrogen Ion + Glycerone phosphate + NADPH => NADP + Glycerol 3-phosphate
2. (2E)-Hexadecenoyl-CoA + Glycerol 3-phosphate => Coenzyme A + 1-palmitoylglycerol 3-phosphate; catalyst: Glycerol-3-phosphate O-acyltransferase (GPT2, SCT1)
3. Palmityl-CoA + 1-palmitoylglycerol 3-phosphate => Coenzyme A + PA(10:0/10:0); catalyst: oleoyl-CoA: lysophosphatidate acyltransferase (LOA1, ALE1, TGL4, SLC1, TGL5)
4. Transport: PA(10:0/10:0) [Mitochondrial Outer Membrane] => PA(10:0/10:0) [Inner Membrane]; transporter: Ups1/Mdm35p heterodimer (UPS1, MDM35)
5. Transport: PA(10:0/10:0) [Endoplasmic Reticulum] => PA(10:0/10:0) [Mitochondrial Outer Membrane]; transporter: ERMES COMPLEX (MMM1, MDM12, MDM10, MDM34)
6. Cytidine triphosphate + Hydrogen Ion + PA(10:0/10:0) => CDP-DG(10:0/10:0) + Pyrophosphate; catalyst: Phosphatidate cytidylyltransferase (CDS1, TAM41); EC 2.7.7.41
7. CDP-DG(10:0/10:0) + Glycerol 3-phosphate => Cytidine monophosphate + PGP(10:0/10:0) + Hydrogen Ion; catalyst: CDP-diacylglycerol--glycerol-3-phosphate 3-phosphatidyltransferase (PGS1); EC 2.7.8.5
8. PGP(10:0/10:0) + Water => PG(10:0/10:0) + Phosphate; catalyst: Phosphatidylglycerophosphatase GEP4, mitochondrial (GEP4); EC 3.1.3.27
9. PG(10:0/10:0) + CDP-DG(16:1(11Z)/24:1(9Z)) => Cytidine monophosphate + CL(10:0/10:0/16:1(11Z)/24:1(9Z)) + Hydrogen Ion; catalyst: Cardiolipin synthase (CMP-forming) (CRD1); EC 2.7.8.41
10. CL(10:0/10:0/16:1(11Z)/24:1(9Z)) => CL(10:0/10:0/16:1(11Z)/24:1(9Z)) (the change is not specified)
11. CL(10:0/10:0/16:1(11Z)/24:1(9Z)) => 1-MLCL(0:0/16:0/16:0/16:0); catalyst: lipase Cldp1 (CENPK1137D_3078)
12. 1-MLCL(0:0/16:0/16:0/16:0) => 2-MLCL(16:0/16:0/16:0/0:0)
13. 2-MLCL(16:0/16:0/16:0/0:0) => 2-MLCL(16:0/16:0/16:0/0:0) (the change is not specified)
14. 2-MLCL(16:0/16:0/16:0/0:0) => CL(10:0/10:0/16:1(11Z)/24:1(9Z)); catalyst: transacylase Taz1p (CENPK1137D_1833)

Proteins:
Glycerol-3-phosphate O-acyltransferase 2 (GPT2, P36148); Glycerol-3-phosphate O-acyltransferase 1 (SCT1, P32784); acyl-CoA:lyso-phospholipid acyltransferase (ALE1, Q08548); Probable 1-acyl-sn-glycerol-3-phosphate acyltransferase (SLC1, P33333); Lipase 4 (TGL4, P36165); Lysophosphatidic acid:oleoyl-CoA acyltransferase 1 (LOA1, Q06508); Lipase 5 (TGL5, Q12043); CDP-diacylglycerol--glycerol-3-phosphate 3-phosphatidyltransferase (PGS1, P25578); Phosphatidate cytidylyltransferase, mitochondrial (TAM41, P53230); Phosphatidylglycerophosphatase GEP4, mitochondrial (GEP4, P38812); Protein UPS1, mitochondrial (UPS1, Q05776); Mitochondrial distribution and morphology protein 34 (MDM34, P53083); Phosphatidate cytidylyltransferase (CDS1, P38221); Mitochondrial distribution and morphology protein 35 (MDM35, O60200); Maintenance of mitochondrial morphology protein 1 (MMM1, P41800); Mitochondrial distribution and morphology protein 10 (MDM10, P18409); Mitochondrial distribution and morphology protein 12 (MDM12, Q92328); Cardiolipin synthase (CMP-forming) (CRD1, Q07560); lipase Cldp1 (CENPK1137D_3078, N1P9W4); transacylase Taz1p (CENPK1137D_1833, N1NWI7)

Metabolites:
(2E)-Hexadecenoyl-CoA; 1-MLCL(0:0/16:0/16:0/16:0); 1-palmitoylglycerol 3-phosphate; 2-MLCL(16:0/16:0/16:0/0:0); CDP-DG(10:0/10:0); CDP-DG(16:1(11Z)/24:1(9Z)); CL(10:0/10:0/16:1(11Z)/24:1(9Z)); Coenzyme A; Cytidine monophosphate; Cytidine triphosphate; Glycerol 3-phosphate; Glycerone phosphate; Hydrogen Ion; NADP; NADPH; PA(10:0/10:0); PG(10:0/10:0); PGP(10:0/10:0); Palmityl-CoA; Phosphate; Pyrophosphate; Water